One subsystem of EMBL GEMs Clostridium butyricum KNU L09, a genome-scale metabolic model of Clostridium butyricum KNU L09: 9 reactions and 7 genes.
The model file names no subsystems; reactions are grouped by the subsystem or pathway that their identifiers have in BiGG, VMH, KEGG or MetaCyc, so a group may be only a fragment of its pathway.

1. Alpha amylase, EC 3.2.1.1
   Starch -> Dextrin  (extracellular space)
   Genes: WP_058146508.1

2. Arabinose reductase, EC 1.1.1.2, 1.1.1.21
   L-Arabinose + H+ + Nicotinamide adenine dinucleotide phosphate - reduced <-> Nicotinamide adenine dinucleotide phosphate + L Arabinitol  (cytosol)
   Genes: FF104_RS21135

3. Beta glucosidase  cellobiose, EC 3.2.1.21, 3.2.1.74
   H2O + Cellobiose -> 2 D-Glucose  (extracellular space)
   Genes: WP_003423886.1

4. Beta glucosidase  methyl alpha D glucoside, EC 3.2.1.21
   H2O + Alpha Methyl D glucoside -> D-Glucose + Methanol  (extracellular space)
   Genes: WP_003423886.1

5. Beta glucosidase, EC 3.2.1.21
   H2O + Beta Methylglucoside -> D-Glucose + Methanol  (extracellular space)
   Genes: WP_003423886.1

6. Glyoxalate carboligase, EC 4.1.1.47
   2 Glyoxylate + H+ -> CO2 + 2 Hydroxy 3 oxopropanoate  (cytosol)

7. 2 hydroxy 3 oxopropionate reductase  NAD, EC 1.1.1, 1.1.1.60
   (R)-Glycerate + Nicotinamide adenine dinucleotide <-> H+ + Nicotinamide adenine dinucleotide - reduced + 2 Hydroxy 3 oxopropanoate  (cytosol)
   Genes: WP_058142210.1

8. Maltodextrin glucosidase  dextrin
   2 H2O + Dextrin -> 2 D-Glucose  (cytosol)
   Genes: WP_058142038.1

9. Salicin 6 phosphate glucohydrolase, EC 3.2.1.86
   H2O + Salicin 6-phosphate -> D-Glucose 6-phosphate + 2 Hydroxymethyl phenol  (cytosol)
   Genes: WP_058146693.1 or WP_058146712.1

Genes: WP_058146508.1, FF104_RS21135, WP_003423886.1, WP_058142210.1, WP_058142038.1, WP_058146693.1, WP_058146712.1

Subsystem: Carbohydrates and related molecules